Path2Models BMID000000141302: Atrazine degradation
Organism: Corynebacterium variabile (strain DSM 44702 / JCM 12073 / NCIMB 30131)
3 reactions and 9 genes.
The model assigns no subsystems; reactions are grouped by the KEGG pathway of their KEGG reaction, so a group may be only a fragment of its pathway. Arrows are two-way because the pipeline did not curate directions.

1. Urea amidohydrolase, EC 3.5.1.5
   2 H(+) + urea + H2O <-> CO(2) + 2 NH4(+)  (intracellular)
   Genes: CVAR_2593 or CVAR_2594 or CVAR_2596 or MetaCyc_GHOU_2673_MONOMER or MetaCyc_GHOU_2676_MONOMER or MetaCyc_GHOU_2677_MONOMER or MetaCyc_GHOU_2679_MONOMER
   KEGG R00131

2. 4-(ethylamino)-2-hydroxy-6-(isopropylamino)-1,3,5-triazine ethylaminohydrolase, EC 3.5.99.3
   H2O + 4-amino-6-chloro-1,3,5-triazin-2-ol <-> 2 H(+) + ammelide + Cl(-)  (intracellular)
   Genes: CVAR_2646 or CVAR_2655
   KEGG R06966

3. 4-(Ethylamino)-2-hydroxy-6-(isopropylamino)-1,3,5-triazine ethylaminohydrolase, EC 3.5.99.3
   H(+) + 4-ethylamino-6-isopropylamino-1,3,5-triazin-2-ol + H2O <-> N-isopropylammelide + ethylamine  (intracellular)
   Genes: CVAR_2646 or CVAR_2655
   KEGG R05559

Genes: CVAR_2593, CVAR_2594, CVAR_2596, MetaCyc_GHOU_2673_MONOMER, MetaCyc_GHOU_2676_MONOMER, MetaCyc_GHOU_2677_MONOMER, MetaCyc_GHOU_2679_MONOMER, CVAR_2646, CVAR_2655